D-Amino acid metabolism - Amedibacterium intestinale 9CBEGH2
KEGG pathway absi00470
Organism: Amedibacterium intestinale 9CBEGH2 (Prokaryotes > Bacteria > other Bacillota > Amedibacterium)
Projected from a reference pathway through KEGG orthologs, so not all of it need apply to this organism.
Class: Metabolism > Metabolism of other amino acids

## Reactions
  D-Alanine => D-Alanyl-D-alanine. ATP + 2 D-Alanine <=> ADP + Orthophosphate + D-Alanyl-D-alanine (R01150, EC 6.3.2.4). Catalysed by D-alanine-D-alanine ligase: ddl (A9CBEGH2_23220).
  L-Aspartate <=> D-Aspartate (R00491, EC 5.1.1.13). Catalysed by aspartate racemase: A9CBEGH2_14640.
  D-Glutamate => UDP-N-acetylmuramoyl-L-alanyl-D-glutamate. ATP + UDP-N-acetylmuramoyl-L-alanine + D-Glutamate <=> ADP + Orthophosphate + UDP-N-acetylmuramoyl-L-alanyl-D-glutamate (R02783, EC 6.3.2.9). Catalysed by UDP-N-acetylmuramoylalanine--D-glutamate ligase: murD (A9CBEGH2_02710).
  L-Glutamate <=> D-Glutamate (R00260, EC 5.1.1.3). Catalysed by glutamate racemase: murI (A9CBEGH2_16080).
  LL-2,6-Diaminoheptanedioate <=> meso-2,6-Diaminoheptanedioate (R02735, EC 5.1.1.7). Catalysed by diaminopimelate epimerase: dapF (A9CBEGH2_19590).
